GCA_030284685.1 (dienerlab/2026_strain_course): purine deoxyribonucleosides salvage
Organism: an organism or community that the file does not name
18 reactions and 6 genes.

1. ATP:2'-deoxy-5-hydroxymethylcytidine-5'-diphosphate phosphotransferase (rxn00107_c0), EC 2.7.4.6
   ATP + 2'-Deoxy-5-hydroxymethylcytidine-5'-diphosphate <-> ADP + 2'-Deoxy-5-hydroxymethylcytidine-5'-triphosphate  (cytosol)
   Genes: JASUZV010000001_1_7
   KEGG R00139; MetaNetX MNXR106405

2. ATP:5-hydroxymethyldeoxycytidylate phosphotransferase (rxn00108_c0), EC 2.7.4.12, 2.7.4.13, 2.7.4.9
   ADP + 2'-Deoxy-5-hydroxymethylcytidine-5'-diphosphate <-> H+ + ATP + 5-Hydroxymethyldeoxycytidylate  (cytosol)
   Genes: JASUZV010000006_1_81
   KEGG R00140; MetaNetX MNXR106406

3. ATP:UDP phosphotransferase (rxn00117_c0), EC 2.7.4.6
   ATP + UDP <-> ADP + UTP  (cytosol)
   Genes: JASUZV010000001_1_7
   KEGG R00156; MetaNetX MNXR101935

4. ATP:GDP phosphotransferase (rxn00237_c0), EC 2.7.4.6
   ATP + GDP <-> ADP + GTP  (cytosol)
   Genes: JASUZV010000001_1_7
   KEGG R00330; MetaNetX MNXR96119

5. ATP:nucleoside-diphosphate phosphotransferase (rxn00238_c0), EC 2.7.4.6
   ATP + NDP <-> ADP + NTP  (cytosol)
   Genes: JASUZV010000001_1_7
   KEGG R00331; MetaNetX MNXR106478

6. ATP:CDP phosphotransferase (rxn00409_c0), EC 2.7.4.6
   ATP + CDP <-> ADP + CTP  (cytosol)
   Genes: JASUZV010000001_1_7
   KEGG R00570; MetaNetX MNXR101936

7. ATP:IDP phosphotransferase (rxn00515_c0), EC 2.7.4.6
   ATP + IDP <-> ADP + ITP  (cytosol)
   Genes: JASUZV010000001_1_7
   KEGG R00722; MetaNetX MNXR101941

8. ATP:dAMP phosphotransferase (rxn01127_c0), EC 2.7.4.3
   H+ + ATP + dAMP <-> ADP + dADP  (cytosol)
   Genes: JASUZV010000009_1_105
   KEGG R01547; MetaNetX MNXR96117

9. ATP:dADP phosphotransferase (rxn00839_c0), EC 2.7.4.6
   ATP + dADP <-> ADP + dATP  (cytosol)
   Genes: JASUZV010000001_1_7
   KEGG R01137; MetaNetX MNXR101940

10. ATP:(d)GMP phosphotransferase (rxn01509_c0), EC 2.7.4.8
   H+ + ATP + dGMP <-> ADP + dGDP  (cytosol)
   Genes: JASUZV010000002_1_195 or JASUZV010000006_1_81
   KEGG R02090; MetaNetX MNXR97320

11. ATP:dGDP phosphotransferase (rxn01353_c0), EC 2.7.4.6
   ATP + dGDP <-> ADP + dGTP  (cytosol)
   Genes: JASUZV010000001_1_7
   KEGG R01857; MetaNetX MNXR96118

12. ATP:dTMP phosphotransferase (rxn01513_c0), EC 2.7.4.12, 2.7.4.13, 2.7.4.9
   H+ + ATP + dTMP <-> ADP + dTDP  (cytosol)
   Genes: JASUZV010000006_1_81
   KEGG R02094; MetaNetX MNXR97804

13. ATP:dTDP phosphotransferase (rxn01512_c0), EC 2.7.4.6
   ATP + dTDP <-> ADP + TTP  (cytosol)
   Genes: JASUZV010000001_1_7
   KEGG R02093; MetaNetX MNXR101937

14. ATP:dCDP phosphotransferase (rxn01673_c0), EC 2.7.4.6
   ATP + dCDP <-> ADP + dCTP  (cytosol)
   Genes: JASUZV010000001_1_7
   KEGG R02326; MetaNetX MNXR101939

15. ATP:dUDP phosphotransferase (rxn01678_c0), EC 2.7.4.6
   ATP + dUDP <-> ADP + dUTP  (cytosol)
   Genes: JASUZV010000001_1_7
   KEGG R02331; MetaNetX MNXR101938

16. ATP:dIDP phosphotransferase (rxn02517_c0), EC 2.7.4.6
   ATP + dIDP <-> ADP + dITP  (cytosol)
   Genes: JASUZV010000001_1_7
   KEGG R03530; MetaNetX MNXR101934

17. ATP:deoxynucleoside 5'-phosphotransferase (rxn04044_c0), EC 2.7.1.145, 2.7.1.21
   ATP + Deoxynucleoside <-> ADP + Deoxynucleoside 5'-phosphate  (cytosol)
   Genes: JASUZV010000001_1_97
   KEGG R05806; MetaNetX MNXR109850

18. ATP:deoxynucleoside-phosphate phosphotransferase (rxn06630_c0), EC 2.7.4.25, 2.7.4.14, 2.7.4.13
   ATP + Deoxynucleoside phosphate <-> ADP + Deoxynucleoside diphosphate  (cytosol)
   Genes: JASUZV010000003_1_37 or JASUZV010000006_1_81